reduced_model_S15 (LewisLabUCSD/iCHO3K), a genome-scale metabolic model of an organism or community that the file does not name: subsystems with one or two reactions

METHIONINE METABOLISM
1. GAUGE-R00648
   proton + h2o + o2 + l-methionine <-> ammonium + hydrogen peroxide + 4-methylthio-2-oxobutanoate  (cytosol)
   Genes: LOC100753207 or Znf692 or Il4i1

PENTOSE AND GLUCURONATE INTERCONVERSIONS
1. xylitol reductase (XYLR), EC 1.1.1.21, 1.1.1.307
   nicotinamide adenine dinucleotide phosphate + xylitol c5h12o5 -> proton + nicotinamide adenine dinucleotide phosphate - reduced + aldehydo-d-xylose  (cytosol)
   Genes: Akr1b1 or Akr1b8

GLYCAN AND GLYCOSAMINOGLYCAN METABOLISM
1. Hyaluronidase (HYAL)
   4 h2o + hyaluronan -> 2 n-acetyl-d-glucosamine + 2 d-glucuronate  (lysosome)
   Genes: Hyal4 or Hyal3 or Hyal2 or Hyal1
2. Hyaluronidase, extracellular (HYALe)
   4 h2o + hyaluronan -> 2 n-acetyl-d-glucosamine + 2 d-glucuronate  (extracellular space)
   Genes: Hyal4 or Hyal3 or Hyal2 or Hyal1

VITAMIN B2 METABOLISM
1. acid phosphatase (FMN) (ACP1_FMN), EC 3.1.3.102, 3.1.3.2
   h2o + fmn c17h19n4o9p -> phosphate + riboflavin c17h20n4o6  (cytosol)
   Genes: Acp1
2. riboflavin kinase (RBFK), EC 2.7.1.26
   atp c10h12n5o13p3 + riboflavin c17h20n4o6 -> proton + adp c10h12n5o10p2 + fmn c17h19n4o9p  (cytosol)
   Genes: Rfk

ASCORBATE AND ALDARATE METABOLISM
1. dehydroascorbate reductase (DASCBR)
   nicotinamide adenine dinucleotide phosphate - reduced + dehydroascorbate -> nicotinamide adenine dinucleotide phosphate + l-ascorbate  (cytosol)
   Genes: Glrx or Glrx2 or Gsto1
2. Glutathione dehydrogenase (dehydroascorbate reductase) (GTHDH), EC 1.8.5.1
   2 reduced glutathione + dehydroascorbate -> oxidized glutathione + l-ascorbate  (cytosol)
   Genes: Gsto1

VITAMIN D METABOLISM
1. Vitamin D3 25-hydroxylase (CYP2R1), EC 1.14.13.159
   proton + o2 + nicotinamide adenine dinucleotide phosphate - reduced + calciol; (+)-vitamin d3 -> h2o + nicotinamide adenine dinucleotide phosphate + 25-hydroxyvitamin d3  (cytosol)
   Genes: LOC100772751
2. 1-alpha hydroxylation of 25-hydroxy vitamin D (25HVITD3c)
   proton + o2 + nicotinamide adenine dinucleotide phosphate - reduced + 25-hydroxyvitamin d3 -> h2o + nicotinamide adenine dinucleotide phosphate + 1-alpha,25-dihydroxyvitamin d3  (cytosol)
   Genes: LOC100751280 or LOC100760414

LIMONENE AND PINENE DEGRADATION
1. cytochrome P450 2C9 (P4502C93), EC 1.14.13.49
   proton + o2 + nicotinamide adenine dinucleotide phosphate - reduced + limnen c -> h2o + nicotinamide adenine dinucleotide phosphate + perillyl alcohol  (cytosol)
   Genes: (LOC100754462 or LOC100754177 or LOC100753681) and Por

AMINO ACID DERIVATIVE
1. N-(omega)-Hydroxyarginine,NADPH:oxygen oxidoreductase (nitric-oxide-forming) (NWHARGOR)
   o2 + 2 n-(omega)-hydroxyarginine <-> 2 l-citrulline + 2 nitric oxide  (cytosol)
   Genes: LOC100752211 or LOC103158988 or LOC100773531

CYSTEINE METABOLISM
1. 3-mercaptopyruvate sulfurtransferase (r0595)
   proton + sulfite + mercaptopyruvate -> pyruvate + hydroxidodioxidosulfidosulfate(1-)  (cytosol)
   Genes: Mpst

FATTY ACID OXIDATION
1. Beta oxidation of long chain fatty acid (odd chain) (FAOXC150130m)
   h2o + coenzyme a + nicotinamide adenine dinucleotide + flavin adenine dinucleotide oxidized + pentadecanoyl coenzyme a -> acetyl-coa + proton + nicotinamide adenine dinucleotide - reduced + flavin adenine dinucleotide reduced + c13:0 fatty acyl-coa  (mitochondrion)
   Genes: Acadvl and Hadha and Hadhb